One subsystem of AGORA2 Escherichia coli KO11, a genome-scale metabolic model of Escherichia coli KO11, version 2.01: 7 reactions and 10 genes.

1. N-acetylglutamate synthase, EC 2.3.1.1
   Acetyl-CoA + L-glutamate -> N-acetyl-L-glutamate(2-) + CoA + H+  (cytosol)
   Genes: 595495.5.934_1.peg

2. Acetylornithine deacetylase, reversible, EC 3.5.1.14, 3.5.1.16
   N(2)-acetyl-L-ornithine + H2O <-> Acetate + Ornithine  (cytosol)
   Genes: 595495.5.1137_14.peg or 595495.5.2060_10.peg or 595495.5.2572_14.peg or 595495.5.390_8.peg

3. ornithine carbamoyltransferase, EC 2.1.3.3
   Carbamoyl phosphate + Ornithine <-> L-citrulline + H+ + phosphate  (cytosol)
   Genes: 595495.5.4124_21.peg

4. Ornithine Decarboxylase, EC 4.1.1.17
   H+ + Ornithine -> CO2 + Putrescine  (cytosol)
   Genes: KO11_RS08305 or KO11_RS21225

5. Spermidine Synthase, EC 2.5.1.16
   S-Adenosylmethioninamine + Putrescine -> 5-Methylthioadenosine + H+ + Spermidine  (cytosol)
   Genes: KO11_RS00615

6. N-acetyl-g-glutamyl-phosphate reductase, EC 1.2.1.38
   2-acetamido-5-oxopentanoate + NADP+ + phosphate <-> N-acetyl-L-gamma-glutamyl phosphate(3-) + H+ + NADPH  (cytosol)
   Genes: 595495.5.4427.peg

7. L-Glutamate 5-Semialdehyde Dehydratase (Spontaneous)
   L-Glutamate 5-semialdehyde -> 1-Pyrroline-5-carboxylate + H2O + H+  (cytosol)

Subsystem: Urea cycle